Histidine metabolism in Anaplasma phagocytophilum str. ApWI1
Subsystem of 1359155.3 (emmamglass/Bacterial_Pathogens_GENRE_Database), a genome-scale metabolic model of Anaplasma phagocytophilum str. ApWI1. It holds 6 reactions and 2 genes.
The model file names no subsystems; reactions are grouped by the subsystem or pathway that their identifiers have in BiGG, VMH, KEGG or MetaCyc, so a group may be only a fragment of its pathway.
Gene identifiers with a prefix, such as halc:EY643_07630, appear to be sequence matches in KEGG and can belong to other species.

1. N-Methylhistamine:Oxygen Oxidoreductase (Deaminating) (Copper-Containing), EC 1.4.3.4
   3-Methylhistamine + H2O + O2 => Methylimidazoleacetaldehyde + NH3 + H2O2  (cytosol)
   Genes: halc:EY643_07630

2. 1-(5-phospho-D-ribosyl)-AMP 1,6-hydrolase, EC 3.5.4.19
   H2O + Phosphoribosyl-AMP <=> phosphoribosylformiminoaicar-phosphate  (cytosol)

3. N-(5'-Phospho-D-Ribosylformimino)-5-Amino-1- (5''-Phospho-D-Ribosyl)-4-Imidazolecarboxamide Ketol-Isomerase, EC 5.3.1.16
   phosphoribosylformiminoaicar-phosphate <=> phosphoribulosylformimino-AICAR-phosphate  (cytosol)

4. GLUTAMIDOTRANS-RXN, EC 2.4.2.-, 4.1.3.-, 4.3.2.10
   phosphoribulosylformimino-AICAR-phosphate + L-Glutamine => D-erythro-imidazol-glycerol-phosphate + AICAR + L-Glutamate + H+  (cytosol)
   Genes: axl:AXY_13420

5. D-erythro-1-(Imidazol-4-yl)glycerol 3-phosphate hydro-lyase, EC 4.2.1.19
   D-erythro-imidazol-glycerol-phosphate => H2O + imidazole acetol-phosphate  (cytosol)

6. L-Histidine Carboxy-Lyase (Histamine-Forming), EC 4.1.1.22, 4.1.1.28
   H+ + L-Histidine => Histamine + CO2  (cytosol)